SRR9206388.asm1 (Gibbons-Lab/2021_microbiome_course_data): Selenoamino acid metabolism
Organism: an organism or community that the file does not name
6 reactions and 6 genes.
The model file names no subsystems; reactions are grouped by the subsystem or pathway that their identifiers have in BiGG, VMH, KEGG or MetaCyc, so a group may be only a fragment of its pathway.

1. Se-Adenosylselenohomocysteine hydrolase (SEAHCYSHYD), EC 3.3.1.1
   H2O + Se-Adenosylselenohomocysteine → Adenosine + Selenohomocysteine  (cytosol)
   Genes: k141_287_59
   MetaNetX MNXR104302

2. Se-Adenosylselenohomocysteine hydrolase (SEAHCYSHYD_1), EC 3.3.1.1
   H2O + Se-Adenosylselenohomocysteine ⇌ Adenosine + Selenohomocysteine  (cytosol)
   Genes: k141_287_59
   MetaNetX MNXR104302

3. Selenate adenylyltransferase (SELADT), EC 2.7.7.4
   ATP + H+ + Selenate → Adenylylselenate + Diphosphate  (cytosol)
   Genes: k141_209_35 or (k141_209_36 and k141_209_37)
   MetaNetX MNXR104310

4. Adenylyl-selenate kinase (ADSELK), EC 2.7.1.25
   Adenylylselenate + ATP → 3'-Phosphoadenylylselenate + ADP + H+  (cytosol)
   Genes: k141_209_35 or (k141_209_36 and k141_209_37)
   MetaNetX MNXR95491

5. O3-Acetyl-L-serine acetate-lyase (adding hydrogen sulfide), cytosol (ACSERL), EC 2.5.1.47
   O-Acetyl-L-serine + Selenide → Acetate + Selenocysteine  (cytosol)
   Genes: k141_408_39
   KEGG R03601; MetaNetX MNXR95414

6. Selenocysteine lyase (nadph) (SELCYSLY3)
   Nicotinamide adenine dinucleotide phosphate - reduced + Selenocysteine → L-Alanine + Nicotinamide adenine dinucleotide phosphate + Selenide  (cytosol)
   Genes: k141_390_129
   MetaNetX MNXR104313